Path2Models BMID000000140644: Zeatin biosynthesis
Organism: Alcanivorax borkumensis (strain SK2 / ATCC 700651 / DSM 11573)
1 reaction and 1 gene.
The model assigns no subsystems; reactions are grouped by the KEGG pathway of their KEGG reaction, so a group may be only a fragment of its pathway. Arrows are two-way because the pipeline did not curate directions.

1. delta2-isopentenyl-diphosphate:tRNA isopentenyltransferase, EC 2.5.1.75, 2.5.1.8
   Dimethylallyl diphosphate + polynucleotide ⇌ diphosphate(3-) + tRNA containing 6-isopentenyladenosine  (intracellular)
   Genes: ABO_2204
   KEGG R01122